C5-Branched dibasic acid metabolism in Bacillus thuringiensis Bt407
Subsystem of Path2Models BMID000000142354, a genome-scale metabolic model of Bacillus thuringiensis Bt407. It holds 6 reactions and 11 genes.
The model assigns no subsystems; reactions are grouped by the KEGG pathway of their KEGG reaction, so a group may be only a fragment of its pathway. Arrows are two-way because the pipeline did not curate directions.

- H2O + citraconate(2-) <-> D-erythro-3-methylmalate(2-) in the intracellular. R03898 (EC 4.2.1.35), encoded by BTB_c14440 or BTB_c14450. KEGG R03898.
- NADH(2-) + CO(2) + 2-oxobutanoate <-> D-erythro-3-methylmalate(2-) + NAD(+) in the intracellular. (2R,3S)-3-methylmalate:NAD+ oxidoreductase (EC 1.1.1.85, 1.1.1.n5), encoded by BTB_c14430. KEGG R00994.
- H2O + citraconate(2-) <-> D-citramalate(2-) in the intracellular. (R)-2-Methylmalate hydro-lyase (EC 4.2.1.35), encoded by BTB_c14440 or BTB_c14450. KEGG R03896.
- H(+) + 2 pyruvate <-> CO(2) + 2-acetyllactate in the intracellular. pyruvate:pyruvate acetaldehydetransferase (decarboxylating) (EC 2.2.1.6, 4.1.3.18), encoded by BTB_c09510 or BTB_c14390 or BTB_c14400 or BTB_c18280 or BTB_c18290. KEGG R00006, R00226.
- H(+) + 2-acetyllactate <-> CO(2) + (R)-acetoin in the intracellular. 2-Acetolactate carboxy-lyase (EC 4.1.1.5), encoded by BTB_c09530. KEGG R02947, R02948.
- CoA + itaconate(2-) + ATP <-> itaconyl-CoA(5-) + ADP + phosphate in the intracellular. Itaconate:CoA ligase (ADP-forming) (EC 6.2.1.5), encoded by BTB_c39610 or BTB_c39620. KEGG R02404.